map00500 in an organism or community that the file does not name
Subsystem of Bacteria_sp_5 (MetabioinfomicsLab/Sanguineti_2025_code), a genome-scale metabolic model of an organism or community that the file does not name. It holds 16 reactions and 6 genes.

1. D-Ribose 1,5-phosphomutase (rxn00778_c0), EC 5.4.2.2, 2.7.5.1
   Ribose 1-phosphate ⇌ ribose-5-phosphate  (cytosol)
   Genes: mca_mca_bin_89263_contig_149586_1728_2855
   MetaNetX MNXR106810

2. alpha-D-Hexose 1-phosphate 1,6-phosphomutase (rxn02379_c0), EC 5.4.2.2, 2.7.5.1
   alpha-D-Hexose 1-phosphate ⇌ alpha-D-Hexose 6-phosphate  (cytosol)
   Genes: mca_mca_bin_89263_contig_149586_1728_2855
   KEGG R03319; MetaNetX MNXR108091

3. 1,4-alpha-D-Glucan:orthophosphate alpha-D-glucosyltransferase (rxn06096_c0), EC 2.4.1.1
   Phosphate + Starch → Glucose-1-phosphate + Amylose  (cytosol)
   Genes: mca_mca_bin_89263_contig_15744_1502_6

4. UTP:alpha-D-glucose-1-phosphate uridylyltransferase (rxn00213_c0), EC 2.7.7.9
   UTP + Glucose-1-phosphate ⇌ PPi + UDP-glucose  (cytosol)
   Genes: mca_mca_bin_89263_contig_29562_713_9
   MetaNetX MNXR100022

5. ATP:alpha-D-glucose-1-phosphate adenylyltransferase (rxn00695_c0), EC 2.7.7.27
   ATP + Glucose-1-phosphate ⇌ PPi + ADPglucose  (cytosol)
   Genes: mca_mca_bin_89263_contig_70984_924_4
   KEGG R00948; MetaNetX MNXR100243

6. glycogen synthase (ADPGlc) (rxn08615_c0), EC 2.4.1.21
   ADPglucose + glycogen(n-1) → ADP + Glycogen  (cytosol)
   Genes: mca_mca_bin_89263_contig_140969_3909_2803

7. alpha-D-Glucose 1-phosphate 1,6-phosphomutase (rxn00704_c0), EC 5.4.2.2, 2.7.5.1
   Glucose-1-phosphate ⇌ D-glucose-6-phosphate  (cytosol)
   Genes: mca_mca_bin_89263_contig_149586_1728_2855
   KEGG R08639; MetaNetX MNXR102548

8. glycogen phosphorylase (rxn10363_c0), EC 2.4.1.1
   Phosphate + branching glycogen ⇌ Glucose-1-phosphate + glycogen(n-1)branch  (cytosol)
   Genes: mca_mca_bin_89263_contig_15744_1502_6

9. alpha-D-glucose 1,6-phosphomutase (rxn12204_c0), EC 5.4.2.2, 2.7.5.1
   Glucose-1-phosphate ⇌ beta-D-Glucose 6-phosphate  (cytosol)
   Genes: mca_mca_bin_89263_contig_149586_1728_2855

10. rxn90051_c0, EC 2.4.1.21
   H2O + 4 ATP + 4 Glucose-1-phosphate → 4 PPi + 4 ADP + glycogen(n-1)  (cytosol)
   Genes: mca_mca_bin_89263_contig_140969_3909_2803

11. Amylomaltase (maltotriose) (rxn08126_c0), EC 2.4.1.25, 2.4.1.3
   Maltose + Amylotriose ⇌ D-Glucose + Maltotetraose  (cytosol)
   Genes: mca_mca_bin_89263_contig_107726_497_2005
   MetaNetX MNXR95800

12. Amylomaltase (maltotetraose) (rxn08127_c0), EC 2.4.1.25, 2.4.1.3
   Maltose + Maltotetraose ⇌ D-Glucose + Maltopentaose  (cytosol)
   Genes: mca_mca_bin_89263_contig_107726_497_2005
   MetaNetX MNXR95801

13. Amylomaltase (maltopentaose) (rxn08128_c0), EC 2.4.1.25, 2.4.1.3
   Maltose + Maltopentaose ⇌ D-Glucose + Maltohexaose  (cytosol)
   Genes: mca_mca_bin_89263_contig_107726_497_2005
   MetaNetX MNXR95802

14. Amylomaltase (maltohexaose) (rxn08129_c0), EC 2.4.1.25, 2.4.1.3
   Maltose + Maltohexaose ⇌ D-Glucose + Maltoheptaose  (cytosol)
   Genes: mca_mca_bin_89263_contig_107726_497_2005
   MetaNetX MNXR95803

15. D-Ribose 1,5-phosphomutase (rxn15115_c0), EC 5.4.2.2, 2.7.5.1
   Ribose 1-phosphate ⇌ alpha-D-Ribose 5-phosphate  (cytosol)
   Genes: mca_mca_bin_89263_contig_149586_1728_2855

16. R06185 (rxn15594_c0), EC 2.4.1.1
   Phosphate + Dextrin → Glucose-1-phosphate + Amylose  (cytosol)
   Genes: mca_mca_bin_89263_contig_15744_1502_6

Genes: mca_mca_bin_89263_contig_29562_713_9, mca_mca_bin_89263_contig_70984_924_4, mca_mca_bin_89263_contig_149586_1728_2855, mca_mca_bin_89263_contig_15744_1502_6, mca_mca_bin_89263_contig_107726_497_2005, mca_mca_bin_89263_contig_140969_3909_2803